MetaCyc:thiamine diphosphate biosynthesis IV (eukaryotes) in an organism or community that the file does not name
Subsystem of Model Exported from COBRA Toolbox (emilpaulitz/PCM), a genome-scale metabolic model of an organism or community that the file does not name. It holds 4 reactions and 1 gene.

1. 2-methyl-4-amino-5-hydroxymethylpyrimidine-diphosphate:2-(2-carboxy-4-methylthiazol-5-yl)ethyl phosphate 2-methyl-4-aminopyrimidine-5-methenyltransferase, EC 2.5.1.3
   4-Amino-5-hydroxymethyl-2-methylpyrimidine diphosphate + 2-(2-Carboxy-4-methylthiazol-5-yl)ethyl phosphate <-> CO2, carbon dioxide + Diphosphate, Pyrophosphate + H+, proton + Thiamin monophosphate  (chloroplast)
   Genes: At1g22940

2. 2-methyl-4-amino-5-hydroxymethylpyrimidine-diphosphate:4-methyl-5-(2-phosphoethyl)-thiazole 2-methyl-4-aminopyridine-5-methenyltransferase, EC 2.5.1.3
   H+, proton + 4-Amino-5-hydroxymethyl-2-methylpyrimidine diphosphate + 4-Methyl-5-(2-phosphooxyethyl)thiazole -> Diphosphate, Pyrophosphate + Thiamin monophosphate  (chloroplast)
   Genes: At1g22940
   Note: Imported from aragem model, gpr from Uniprot

3. thiamin monophosphate phosphohydrolase, EC 3.1.3.1, 3.1.3.100, 3.1.3.2
   H2O, water + Thiamin monophosphate -> Orthophosphate + Thiamine  (chloroplast)
   Note: Imported from aragem model, gpr from Uniprot

4. ATP:thiamine diphosphotransferase, EC 2.7.6.2
   Adenosine 5-triphosphate + Thiamine -> Adenosine 5-monophosphate + ThPP, Thiamine pyrophosphate + H+, proton  (chloroplast)
   Note: Evidence and GPR from Uniprot or BRENDA